One subsystem of Path2Models BMID000000141888, a genome-scale metabolic model of Acidimicrobium ferrooxidans (strain DSM 10331 / JCM 15462 / NBRC 103882 / ICP): 52 reactions and 55 genes.
The model assigns no subsystems; reactions are grouped by the KEGG pathway of their KEGG reaction, so a group may be only a fragment of its pathway. Arrows are two-way because the pipeline did not curate directions.

- H2O + heme b + Farnesyl diphosphate <-> diphosphate(3-) + ferroheme o in the intracellular. protoheme IX farnesyltransferase (EC 2.5.1.-), encoded by Afer_1711 or MetaCyc_GHMR_1751_MONOMER. KEGG R07411.
- ferroheme o <-> heme a in the intracellular. R07412, encoded by Afer_0193. KEGG R07412.
- ATP + L-glutamate + tRNA(Glu) <-> diphosphate(3-) + AMP + L-glutamyl-tRNA(Glu) in the intracellular. L-glutamate:tRNA(Glu) ligase (AMP-forming) (EC 6.1.1.17, 6.1.1.24), encoded by Afer_1528 or MetaCyc_GHMR_1562_MONOMER. KEGG R05578.
- H(+) + NADPH + L-glutamyl-tRNA(Glu) <-> (S)-4-amino-5-oxopentanoic acid zwitterion + NADP(+) + tRNA(Glu) in the intracellular. L-glutamate-semialdehyde: NADP+ oxidoreductase(L-glutamyl-tRNA(Glu)-forming) (EC 1.2.1.70), encoded by Afer_0249 or MetaCyc_GHMR_257_MONOMER. KEGG R04109.
- 5-aminolevulinate <-> (S)-4-amino-5-oxopentanoic acid zwitterion in the intracellular. (S)-4-Amino-5-oxopentanoate 4,5-aminomutase (EC 5.4.3.8), encoded by Afer_0253 or Afer_1983 or MetaCyc_GHMR_261_MONOMER. KEGG R02272.
- H2O + NADP(+) + 131-hydroxy-magnesium-protoporphyrin IX 13-monomethyl ester <-> H(+) + dioxygen + NADPH + magnesium-protoporphyrin IX 13-monomethyl ester in the intracellular. magnesium-protoporphyrin-IX 13-monomethyl ester,NADPH:oxygen oxidoreductase (hydroxylating) (EC 1.14.13.81), no gene assigned. KEGG R06265.
- S-adenosyl-L-homocysteine + magnesium-protoporphyrin IX 13-monomethyl ester <-> S-adenosyl-L-methionine + Mg-protoporphyrin in the intracellular. S-adenosyl-L-methionine:magnesium-protoporphyrin-IX O-methyltransferase (EC 2.1.1.11), no gene assigned. KEGG R04237.
- 2 CO(2) + 2 5'-deoxyadenosine + protoporphyrinogen(2-) + 2 L-methionine zwitterion <-> 2 S-adenosyl-L-methionine + coproporphyrinogen III(4-) in the intracellular. coproporphyrinogen-III:S-adenosyl-L-methionine oxidoreductase(decarboxylating) (EC 1.3.99.22), encoded by Afer_1290 or MetaCyc_GHMR_1316_MONOMER. KEGG R06895.
- H(+) + 2 S-adenosyl-L-homocysteine + dihydrosirohydrochlorin <-> 2 S-adenosyl-L-methionine + uroporphyrinogen III(8-) in the intracellular. S-adenosyl-L-methionine:uroporphyrin-III C-methyltransferase (EC 2.1.1.107), encoded by Afer_0251. KEGG R03194.
- H(+) + S-adenosyl-L-homocysteine + cobalt-factor III <-> S-adenosyl-L-methionine + cobalt-sirohydrochlorin in the intracellular. S-adenosyl-L-methionine:cobalt-factor-II C20-methyltransferase (EC 2.1.1.151), encoded by Afer_0535. KEGG R05808.
- S-adenosyl-L-homocysteine + cobalt-precorrin 4 <-> S-adenosyl-L-methionine + cobalt-precorrin 3 in the intracellular. R05809 (EC 2.1.1.131), encoded by Afer_0802. KEGG R05809.
- H(+) + S-adenosyl-L-homocysteine + cobalt-precorrin 5 <-> S-adenosyl-L-methionine + cobalt-precorrin 4 in the intracellular. cobalt-precorrin-4 methyltransferase (EC 2.1.1.133), encoded by Afer_0806. KEGG R05810.
- H(+) + precorrin-3A(7-) + S-adenosyl-L-homocysteine <-> S-adenosyl-L-methionine + dihydrosirohydrochlorin in the intracellular. S-adenosyl-L-methionine:precorrin-4 C20-methyltransferase (EC 2.1.1.130), encoded by Afer_0535. KEGG R03948.
- 2 H(+) + precorrin-4(8-) + S-adenosyl-L-homocysteine <-> precorrin-3B(7-) + S-adenosyl-L-methionine in the intracellular. S-adenosyl-L-methionine:precorrin-3B C17-methyltransferase (EC 2.1.1.131), encoded by Afer_0802. KEGG R05180.
- H(+) + precorrin-5(8-) + S-adenosyl-L-homocysteine <-> precorrin-4(8-) + S-adenosyl-L-methionine in the intracellular. S-adenosyl-L-methionine:precorrin-4 C11 methyltransferase (EC 2.1.1.133), encoded by Afer_0806 or MetaCyc_GHMR_819_MONOMER. KEGG R05181.
- 2 H(+) + CO(2) + precorrin-8X(7-) + 2 S-adenosyl-L-homocysteine <-> 2 S-adenosyl-L-methionine + precorrin-6B in the intracellular. S-Adenosyl-L-methionine:1-precorrin-6Y C5,15-methyltransferase (C-12-decarboxylating) (EC 2.1.1.132), encoded by Afer_0808 or MetaCyc_GHMR_821_MONOMER. KEGG R05149.
- 2 H(+) + S-adenosyl-L-homocysteine + cobalt-precorrin-6A <-> S-adenosyl-L-methionine + Cobalt-precorrin 5B in the intracellular. S-adenosyl-L-methionine:cobalt-precorrin-5B (C1)-methyltransferase (EC 2.1.1.195), encoded by Afer_0807. KEGG R07773.
- H(+) + acetaldehyde + Cobalt-precorrin 5B <-> 2 H(+) + H2O + cobalt-precorrin 5 in the intracellular. cobalt-precorrin 5A acylhydrolase (EC 3.7.1.12), encoded by Afer_0802. KEGG R07772.
- H(+) + cobalt-sirohydrochlorin <-> Co(2+) + sirohydrochlorin in the intracellular. sirohydrochlorin cobalt-lyase (EC 4.99.1.3), encoded by Afer_0799. KEGG R05807.
- H2O + ATP + Co(2+) + hydrogenobyrinate a,c-diamide <-> 3 H(+) + ADP + phosphate + cob(II)yrinic acid a,c diamide(4-) in the intracellular. hydrogenobyrinic-acid-a,c-diamide:cobalt cobalt-ligase (ADP-forming) (EC 6.6.1.2), encoded by Afer_0816 or MetaCyc_GHMR_829_MONOMER. KEGG R05227.
- 2 H(+) + 2 ADP + 2 L-glutamate + 2 phosphate + cob(II)yrinic acid a,c diamide(4-) <-> cob(II)yrinate(6-) + 2 H2O + 2 ATP + 2 L-glutamine zwitterion in the intracellular. cobyrinate:L-glutamine amido-ligase (ADP-forming) (EC 6.3.5.11), encoded by Afer_0805. KEGG R05815.
- cob(II)yrinate(6-) <-> cobalt-precorrin-8X in the intracellular. R05814 (EC 5.4.1.2), encoded by Afer_0800. KEGG R05814.
- 2 H2O + 2 ATP + 2 L-glutamine zwitterion + hydrogenobyrinate <-> 2 H(+) + 2 ADP + 2 L-glutamate + 2 phosphate + hydrogenobyrinate a,c-diamide in the intracellular. R05224 (EC 6.3.5.9), encoded by Afer_0805 or MetaCyc_GHMR_136_MONOMER or MetaCyc_GHMR_818_MONOMER or MetaCyc_GHMR_2082_MONOMER. KEGG R05224.
- 4 H(+) + 4 ADP + adenosylcobyrate + 4 L-glutamate + 4 phosphate <-> adenosylcob(III)yrinate a,c-diamide + 4 H2O + 4 ATP + 4 L-glutamine zwitterion in the intracellular. R05225 (EC 6.3.5.10), encoded by Afer_0815 or MetaCyc_GHMR_828_MONOMER. KEGG R05225.
- H(+) + ATP + Cob(I)yrinate a,c diamide <-> adenosylcob(III)yrinate a,c-diamide + triphosphate(4-) in the intracellular. ATP:cob(I)yrinic acid-a,c-diamide Cobeta-adenosyltransferase (EC 2.5.1.17), encoded by Afer_0804. KEGG R05220.
- H(+) + cob(I)inamide + ATP <-> triphosphate(4-) + adenosylcobinamide in the intracellular. ATP:cobinamide Cobeta-adenosyltransferase (EC 2.5.1.17), encoded by Afer_0804 or MetaCyc_GHMR_732_MONOMER or MetaCyc_GHMR_817_MONOMER. KEGG R07268.
- H(+) + ADP + adenosylcobinamide phosphate(1-) <-> ATP + adenosylcobinamide in the intracellular. R05221 (EC 2.7.1.156), encoded by Afer_0536. KEGG R05221.
- H(+) + GTP + adenosylcobinamide <-> H(+) + GDP(2-) + adenosylcobinamide phosphate(1-) in the intracellular. R06558 (EC 2.7.1.156), encoded by Afer_0536. KEGG R06558.
- H(+) + GTP + adenosylcobinamide phosphate(1-) <-> diphosphate(3-) + adenosylcobinamide-GDP in the intracellular. R05222 (EC 2.7.7.62), encoded by Afer_0536 or MetaCyc_GHMR_549_MONOMER. KEGG R05222.
- H(+) + GMP(3-) + adenosylcobalamin <-> adenosylcobinamide-GDP + alpha-ribazole in the intracellular. R05223 (EC 2.7.8.26), encoded by Afer_0537 or MetaCyc_GHMR_550_MONOMER. KEGG R05223.
- alpha-ribazole + phosphate <-> alpha-ribazole 5'-phosphate(2-) + H2O in the intracellular. R04594 (EC 3.1.3.73), no gene assigned. KEGG R04594.
- H(+) + alpha-ribazole 5'-phosphate(2-) + nicotinate <-> 5,6-dimethylbenzimidazole + nicotinate beta-D-ribonucleotide in the intracellular. Nicotinate-nucleotide:dimethylbenzimidazole phospho-D-ribosyltransferase (EC 2.4.2.21), encoded by Afer_1832 or MetaCyc_GHMR_1875_MONOMER. KEGG R04148.
- H(+) + ADP + adenosylcobinamide phosphate(1-) + phosphate <-> (R)-1-ammoniopropan-2-yl phosphate(1-) + ATP + adenosylcobyrate in the intracellular. adenosylcobyric acid:(R)-1-aminopropan-2-yl phosphate ligase (EC 6.3.1.10), encoded by Afer_0538 or MetaCyc_GHMR_551_MONOMER. KEGG R06529.
- H(+) + adenosylcobinamide + ADP + phosphate <-> (2R)-2-hydroxypropylammonium + ATP + adenosylcobyrate in the intracellular. adenosylcobyric acid:(R)-1-aminopropan-2-ol ligase (ADP-forming) (EC 6.3.1.10), encoded by Afer_0538. KEGG R07302.
- H2O + adenosylcobinamide <-> (2R)-2-hydroxypropylammonium + adenosylcobyrate in the intracellular. adenosylcobinamide amidohydrolase (EC 3.5.1.90), encoded by Afer_0538. KEGG R05226.
- H(+) + ATP + cob(I)alamin <-> triphosphate(4-) + adenosylcobalamin in the intracellular. ATP:cob(I)alamin Co-beta-adenosyltransferase (EC 2.5.1.17), encoded by MetaCyc_GHMR_732_MONOMER or MetaCyc_GHMR_817_MONOMER. KEGG R01492.
- 4 H(+) + uroporphyrinogen III(8-) <-> 4 CO(2) + coproporphyrinogen III(4-) in the intracellular. Uroporphyrinogen-III carboxy-lyase (EC 4.1.1.37), encoded by Afer_1830 or MetaCyc_GHMR_1873_MONOMER. KEGG R03197.
- 4 H(+) + uroporphyrinogen I <-> 4 CO(2) + coproporphyrinogen I in the intracellular. Uroporphyrinogen I carboxy-lyase (EC 4.1.1.37), encoded by Afer_1830 or MetaCyc_GHMR_1873_MONOMER. KEGG R04972.
- 2 H(+) + dioxygen + coproporphyrinogen III(4-) <-> 2 CO(2) + 2 H2O + protoporphyrinogen(2-) in the intracellular. Coproporphyrinogen:oxygen oxidoreductase(decarboxylating) (EC 1.3.3.3), encoded by Afer_1290. KEGG R03220.
- 3 hydrogen peroxide + Protoporphyrin <-> protoporphyrinogen(2-) + 3 dioxygen in the intracellular. protoporphyrinogen-IX:oxygen oxidoreductase (EC 1.3.3.4), encoded by Afer_1831 or MetaCyc_GHMR_1874_MONOMER. KEGG R03222.
- 2 H2O + NADP(+) + 131-oxo-magnesium-protoporphyrin IX 13-monomethyl ester <-> H(+) + dioxygen + NADPH + 131-hydroxy-magnesium-protoporphyrin IX 13-monomethyl ester in the intracellular. magnesium-protoporphyrin-IX 13-monomethyl ester,NADPH:oxygen oxidoreductase (hydroxylating) (EC 1.14.13.81), no gene assigned. KEGG R06266.
- 2 H2O + NADP(+) + divinyl protochlorophyllide a <-> H(+) + dioxygen + NADPH + 131-oxo-magnesium-protoporphyrin IX 13-monomethyl ester in the intracellular. magnesium-protoporphyrin-IX 13-monomethyl ester,NADPH:oxygen oxidoreductase (hydroxylating) (EC 1.14.13.81), no gene assigned. KEGG R06267.
- Protoporphyrin + 3 Menaquinol <-> protoporphyrinogen(2-) + 3 Menaquinone in the intracellular. protoporphyrinogen IX:menaquinone oxidoreductase (EC 1.3.5.3), encoded by Afer_1831. KEGG R09489.
- H2O + uroporphyrinogen III(8-) <-> preuroporphyrinogen(8-) in the intracellular. Hydroxymethylbilane hydro-lyase(cyclizing) (EC 4.2.1.75), encoded by Afer_0251. KEGG R03165.
- H2O + 4 porphobilinogen(1-) <-> 4 NH4(+) + preuroporphyrinogen(8-) in the intracellular. porphobilinogen:(4-[2-carboxyethyl]-3-[carboxymethyl]pyrrol-2-yl)methyltransferase (hydrolysing) (EC 2.5.1.61, 4.2.1.24, 4.3.1.8), encoded by Afer_0250. KEGG R00084.
- H2O + ATP + Mg(2+) + Protoporphyrin <-> 3 H(+) + ADP + phosphate + Mg-protoporphyrin in the intracellular. Magnesium-protoporphyrin IX chelatase (EC 6.6.1.1), encoded by Afer_0311 or Afer_0817 or MetaCyc_GHMR_320_MONOMER or MetaCyc_GHMR_830_MONOMER. KEGG R03877.
- H(+) + NADPH + monovinyl protochlorophyllide a <-> NADP(+) + chlorophyllide a in the intracellular. Chlorophyllide-a:NADP+ 7,8-oxidoreductase (EC 1.3.1.33), no gene assigned. KEGG R03845.
- reduced ferredoxin + 2 ATP + chlorophyllide a <-> oxidized ferredoxin + 2 ADP + 2 phosphate + monovinyl protochlorophyllide a in the intracellular. ATP-dependent ferredoxin:protochlorophyllide-a 7,8-oxidoreductase (EC 1.3.7.7), no gene assigned. KEGG R06282.
- H(+) + NADPH + divinyl protochlorophyllide a <-> NADP(+) + monovinyl protochlorophyllide a in the intracellular. chlorophyllide-a:NADP+ oxidoreductase (EC 1.3.1.33, 1.3.1.75), no gene assigned. KEGG R06896.
- 2 H(+) + heme b <-> Fe(2+) + Protoporphyrin in the intracellular. protoheme ferro-lyase (protoporphyrin-forming) (EC 4.99.1.1), encoded by Afer_1519 or MetaCyc_GHMR_1552_MONOMER. KEGG R00310.
- H(+) + 2 H2O + porphobilinogen(1-) <-> 2 5-aminolevulinate in the intracellular. 5-aminolevulinate hydro-lyase (adding 5-aminolevulinate and cyclizing; porphobilinogen-forming) (EC 4.2.1.24), encoded by Afer_0252 or MetaCyc_GHMR_260_MONOMER. KEGG R00036.
- H(+) + precorrin-8X(7-) <-> hydrogenobyrinate in the intracellular. Precorrin 8X 11,12-methylmutase (EC 5.4.1.2), encoded by Afer_0800 or MetaCyc_GHMR_813_MONOMER. KEGG R05177.

Genes: Afer_1290, MetaCyc_GHMR_1316_MONOMER, Afer_1711, MetaCyc_GHMR_1751_MONOMER, Afer_1519, MetaCyc_GHMR_1552_MONOMER, Afer_0311, Afer_0817, MetaCyc_GHMR_320_MONOMER, MetaCyc_GHMR_830_MONOMER, Afer_1831, MetaCyc_GHMR_1874_MONOMER, Afer_1830, MetaCyc_GHMR_1873_MONOMER, Afer_0251, Afer_0250, Afer_0252, MetaCyc_GHMR_260_MONOMER, Afer_0253, Afer_1983, MetaCyc_GHMR_261_MONOMER, Afer_0249, MetaCyc_GHMR_257_MONOMER, Afer_1528, MetaCyc_GHMR_1562_MONOMER, Afer_0799, Afer_0535, Afer_0802, Afer_0806, MetaCyc_GHMR_819_MONOMER, Afer_0800, MetaCyc_GHMR_813_MONOMER, Afer_0805, MetaCyc_GHMR_136_MONOMER, MetaCyc_GHMR_818_MONOMER, MetaCyc_GHMR_2082_MONOMER, Afer_0816, MetaCyc_GHMR_829_MONOMER, Afer_0804, Afer_0815, MetaCyc_GHMR_828_MONOMER, MetaCyc_GHMR_732_MONOMER, MetaCyc_GHMR_817_MONOMER, Afer_0536, MetaCyc_GHMR_549_MONOMER, Afer_0537, MetaCyc_GHMR_550_MONOMER, Afer_1832, MetaCyc_GHMR_1875_MONOMER, Afer_0193, Afer_0538, MetaCyc_GHMR_551_MONOMER, Afer_0808, MetaCyc_GHMR_821_MONOMER, Afer_0807

Subsystem: Porphyrin and chlorophyll metabolism